One subsystem of OptFlux repository model iTH366, a genome-scale metabolic model of an organism that the file does not name: 1 reaction and 3 genes.

reaction | equation | compartment | EC | gene rule | PMID
ferredoxin-NADP+_reductase | flavodoxin oxidized + H_H + Nicotinamide adenine dinucleotide phosphate reduced => flavodoxin reduced + NADP+ | apicoplast | 1.18.1.2 | (PF07_0085) or (PF11_0407) or (PFF1115w) | -

Genes: PF07_0085, PF11_0407, PFF1115w

Subsystem: Others BiosynthesisCytochrome